A KEGG organism pathway
Organism: Salmonella enterica subsp. enterica serovar Thompson (Prokaryotes > Bacteria > Enterobacteria > Salmonella) (part 1 of 10)
Projected from a reference pathway through KEGG orthologs, so not all of it need apply to this organism.

## Reaction sequence 1
1) Acetyl-[acyl-carrier protein] + Malonyl-[acyl-carrier protein] <=> Acetoacetyl-[acp]. Acetyl-[acyl-carrier protein] + Malonyl-[acyl-carrier protein] <=> Acetoacetyl-[acp] + CO2 + Acyl-carrier protein (R04355, EC 2.3.1.179, 2.3.1.41). Catalysed by 3-oxoacyl-[acyl-carrier-protein] synthase I: IA1_11865; 3-oxoacyl-[acyl-carrier-protein] synthase II: IA1_05900.
2) Acetoacetyl-[acp] <=> (3R)-3-Hydroxybutanoyl-[acyl-carrier protein]. (3R)-3-Hydroxybutanoyl-[acyl-carrier protein] + NADP+ <=> Acetoacetyl-[acp] + NADPH + H+ (R04533, EC 1.1.1.100). Catalysed by 3-oxoacyl-[acyl-carrier protein] reductase: fabG (IA1_05890).
3) (3R)-3-Hydroxybutanoyl-[acyl-carrier protein] <=> But-2-enoyl-[acyl-carrier protein]. (3R)-3-Hydroxybutanoyl-[acyl-carrier protein] <=> But-2-enoyl-[acyl-carrier protein] + H2O (R04428, EC 4.2.1.59). Catalysed by 3-hydroxyacyl-[acyl-carrier protein] dehydratase / trans-2-decenoyl-[acyl-carrier protein] isomerase: IA1_05250; 3-hydroxyacyl-[acyl-carrier-protein] dehydratase: IA1_01225.
4) But-2-enoyl-[acyl-carrier protein] <=> Butyryl-[acp]. Butyryl-[acp] + NAD+ <=> But-2-enoyl-[acyl-carrier protein] + NADH + H+ (R04429, EC 1.3.1.9). Catalysed by enoyl-[acyl-carrier protein] reductase I: IA1_08425. Alternatively: Butyryl-[acp] + NADP+ <=> But-2-enoyl-[acyl-carrier protein] + NADPH + H+ (R04430, EC 1.3.1.10). Catalysed by enoyl-[acyl-carrier protein] reductase I: IA1_08425.
5) Butyryl-[acp] + Malonyl-[acyl-carrier protein] <=> 3-Oxohexanoyl-[acp]. Butyryl-[acp] + Malonyl-[acyl-carrier protein] <=> 3-Oxohexanoyl-[acp] + CO2 + Acyl-carrier protein (R04952, EC 2.3.1.179, 2.3.1.41). Catalysed by 3-oxoacyl-[acyl-carrier-protein] synthase I: IA1_11865; 3-oxoacyl-[acyl-carrier-protein] synthase II: IA1_05900.
6) 3-Oxohexanoyl-[acp] <=> (3R)-3-Hydroxyhexanoyl-[acyl-carrier protein]. (3R)-3-Hydroxyhexanoyl-[acyl-carrier protein] + NADP+ <=> 3-Oxohexanoyl-[acp] + NADPH + H+ (R04953, EC 1.1.1.100). Catalysed by 3-oxoacyl-[acyl-carrier protein] reductase: fabG.
7) (3R)-3-Hydroxyhexanoyl-[acyl-carrier protein] <=> trans-Hex-2-enoyl-[acp]. (3R)-3-Hydroxyhexanoyl-[acyl-carrier protein] <=> trans-Hex-2-enoyl-[acp] + H2O (R04954, EC 4.2.1.59). Catalysed by 3-hydroxyacyl-[acyl-carrier protein] dehydratase / trans-2-decenoyl-[acyl-carrier protein] isomerase: IA1_05250; 3-hydroxyacyl-[acyl-carrier-protein] dehydratase: IA1_01225.
8) trans-Hex-2-enoyl-[acp] <=> Hexanoyl-[acp]. Hexanoyl-[acp] + NAD+ <=> trans-Hex-2-enoyl-[acp] + NADH + H+ (R04955, EC 1.3.1.9). Catalysed by enoyl-[acyl-carrier protein] reductase I: IA1_08425. Alternatively: Hexanoyl-[acp] + NADP+ <=> trans-Hex-2-enoyl-[acp] + NADPH + H+ (R04956, EC 1.3.1.10). Catalysed by enoyl-[acyl-carrier protein] reductase I: IA1_08425.
9) Hexanoyl-[acp] + Malonyl-[acyl-carrier protein] <=> 3-Oxooctanoyl-[acp]. Hexanoyl-[acp] + Malonyl-[acyl-carrier protein] <=> 3-Oxooctanoyl-[acp] + CO2 + Acyl-carrier protein (R04957, EC 2.3.1.179, 2.3.1.41). Catalysed by 3-oxoacyl-[acyl-carrier-protein] synthase I: IA1_11865; 3-oxoacyl-[acyl-carrier-protein] synthase II: IA1_05900.
10) 3-Oxooctanoyl-[acp] <=> (3R)-3-Hydroxyoctanoyl-[acyl-carrier protein]. (3R)-3-Hydroxyoctanoyl-[acyl-carrier protein] + NADP+ <=> 3-Oxooctanoyl-[acp] + NADPH + H+ (R04536, EC 1.1.1.100). Catalysed by 3-oxoacyl-[acyl-carrier protein] reductase: fabG.
11) (3R)-3-Hydroxyoctanoyl-[acyl-carrier protein] <=> trans-Oct-2-enoyl-[acp]. (3R)-3-Hydroxyoctanoyl-[acyl-carrier protein] <=> trans-Oct-2-enoyl-[acp] + H2O (R04537, EC 4.2.1.59). Catalysed by 3-hydroxyacyl-[acyl-carrier protein] dehydratase / trans-2-decenoyl-[acyl-carrier protein] isomerase: IA1_05250; 3-hydroxyacyl-[acyl-carrier-protein] dehydratase: IA1_01225.
12) trans-Oct-2-enoyl-[acp] <=> Octanoyl-[acp]. Octanoyl-[acp] + NAD+ <=> trans-Oct-2-enoyl-[acp] + NADH + H+ (R04958, EC 1.3.1.9). Catalysed by enoyl-[acyl-carrier protein] reductase I: IA1_08425. Alternatively: Octanoyl-[acp] + NADP+ <=> trans-Oct-2-enoyl-[acp] + NADPH + H+ (R04959, EC 1.3.1.10). Catalysed by enoyl-[acyl-carrier protein] reductase I: IA1_08425.
13) Octanoyl-[acp] + Malonyl-[acyl-carrier protein] <=> 3-Oxodecanoyl-[acp]. Octanoyl-[acp] + Malonyl-[acyl-carrier protein] <=> 3-Oxodecanoyl-[acp] + CO2 + Acyl-carrier protein (R04960, EC 2.3.1.179, 2.3.1.41). Catalysed by 3-oxoacyl-[acyl-carrier-protein] synthase I: IA1_11865; 3-oxoacyl-[acyl-carrier-protein] synthase II: IA1_05900.
14) 3-Oxodecanoyl-[acp] <=> (3R)-3-Hydroxydecanoyl-[acyl-carrier protein]. (3R)-3-Hydroxydecanoyl-[acyl-carrier protein] + NADP+ <=> 3-Oxodecanoyl-[acp] + NADPH (R04534, EC 1.1.1.100). Catalysed by 3-oxoacyl-[acyl-carrier protein] reductase: fabG.
15) (3R)-3-Hydroxydecanoyl-[acyl-carrier protein] <=> trans-Dec-2-enoyl-[acp]. (3R)-3-Hydroxydecanoyl-[acyl-carrier protein] <=> trans-Dec-2-enoyl-[acp] + H2O (R04535, EC 4.2.1.59). Catalysed by 3-hydroxyacyl-[acyl-carrier protein] dehydratase / trans-2-decenoyl-[acyl-carrier protein] isomerase: IA1_05250; 3-hydroxyacyl-[acyl-carrier-protein] dehydratase: IA1_01225.
16) trans-Dec-2-enoyl-[acp] <=> Decanoyl-[acp]. Decanoyl-[acp] + NAD+ <=> trans-Dec-2-enoyl-[acp] + NADH + H+ (R04961, EC 1.3.1.9). Catalysed by enoyl-[acyl-carrier protein] reductase I: IA1_08425. Alternatively: Decanoyl-[acp] + NADP+ <=> trans-Dec-2-enoyl-[acp] + NADPH + H+ (R04962, EC 1.3.1.10). Catalysed by enoyl-[acyl-carrier protein] reductase I: IA1_08425.
17) Decanoyl-[acp] + Malonyl-[acyl-carrier protein] <=> 3-Oxododecanoyl-[acp]. Decanoyl-[acp] + Malonyl-[acyl-carrier protein] <=> 3-Oxododecanoyl-[acp] + CO2 + Acyl-carrier protein (R04963, EC 2.3.1.179, 2.3.1.41). Catalysed by 3-oxoacyl-[acyl-carrier-protein] synthase I: IA1_11865; 3-oxoacyl-[acyl-carrier-protein] synthase II: IA1_05900.
18) 3-Oxododecanoyl-[acp] <=> (3R)-3-Hydroxydodecanoyl-[acyl-carrier protein]. (3R)-3-Hydroxydodecanoyl-[acyl-carrier protein] + NADP+ <=> 3-Oxododecanoyl-[acp] + NADPH + H+ (R04964, EC 1.1.1.100). Catalysed by 3-oxoacyl-[acyl-carrier protein] reductase: fabG.
19) (3R)-3-Hydroxydodecanoyl-[acyl-carrier protein] <=> trans-Dodec-2-enoyl-[acp]. (3R)-3-Hydroxydodecanoyl-[acyl-carrier protein] <=> trans-Dodec-2-enoyl-[acp] + H2O (R04965, EC 4.2.1.59). Catalysed by 3-hydroxyacyl-[acyl-carrier protein] dehydratase / trans-2-decenoyl-[acyl-carrier protein] isomerase: IA1_05250; 3-hydroxyacyl-[acyl-carrier-protein] dehydratase: IA1_01225.
20) trans-Dodec-2-enoyl-[acp] <=> Dodecanoyl-[acyl-carrier protein]. Dodecanoyl-[acyl-carrier protein] + NAD+ <=> trans-Dodec-2-enoyl-[acp] + NADH + H+ (R04724, EC 1.3.1.9). Catalysed by enoyl-[acyl-carrier protein] reductase I: IA1_08425. Alternatively: Dodecanoyl-[acyl-carrier protein] + NADP+ <=> trans-Dodec-2-enoyl-[acp] + NADPH + H+ (R04725, EC 1.3.1.10). Catalysed by enoyl-[acyl-carrier protein] reductase I: IA1_08425.
21) Dodecanoyl-[acyl-carrier protein] + Malonyl-[acyl-carrier protein] <=> 3-Oxotetradecanoyl-[acp]. Dodecanoyl-[acyl-carrier protein] + Malonyl-[acyl-carrier protein] <=> 3-Oxotetradecanoyl-[acp] + CO2 + Acyl-carrier protein (R04726, EC 2.3.1.179, 2.3.1.41). Catalysed by 3-oxoacyl-[acyl-carrier-protein] synthase I: IA1_11865; 3-oxoacyl-[acyl-carrier-protein] synthase II: IA1_05900.
22) 3-Oxotetradecanoyl-[acp] <=> (3R)-3-Hydroxytetradecanoyl-[acyl-carrier protein]. (3R)-3-Hydroxytetradecanoyl-[acyl-carrier protein] + NADP+ <=> 3-Oxotetradecanoyl-[acp] + NADPH + H+ (R04566, EC 1.1.1.100). Catalysed by 3-oxoacyl-[acyl-carrier protein] reductase: fabG.
23) (3R)-3-Hydroxytetradecanoyl-[acyl-carrier protein] <=> trans-Tetradec-2-enoyl-[acp]. (3R)-3-Hydroxytetradecanoyl-[acyl-carrier protein] <=> trans-Tetradec-2-enoyl-[acp] + H2O (R04568, EC 4.2.1.59). Catalysed by 3-hydroxyacyl-[acyl-carrier protein] dehydratase / trans-2-decenoyl-[acyl-carrier protein] isomerase: IA1_05250; 3-hydroxyacyl-[acyl-carrier-protein] dehydratase: IA1_01225.
24) trans-Tetradec-2-enoyl-[acp] <=> Tetradecanoyl-[acp]. Tetradecanoyl-[acp] + NAD+ <=> trans-Tetradec-2-enoyl-[acp] + NADH + H+ (R04966, EC 1.3.1.9). Catalysed by enoyl-[acyl-carrier protein] reductase I: IA1_08425. Alternatively: Tetradecanoyl-[acp] + NADP+ <=> trans-Tetradec-2-enoyl-[acp] + NADPH + H+ (R04967, EC 1.3.1.10). Catalysed by enoyl-[acyl-carrier protein] reductase I: IA1_08425.
25) Tetradecanoyl-[acp] + Malonyl-[acyl-carrier protein] <=> 3-Oxohexadecanoyl-[acp]. Tetradecanoyl-[acp] + Malonyl-[acyl-carrier protein] <=> 3-Oxohexadecanoyl-[acp] + CO2 + Acyl-carrier protein (R04968, EC 2.3.1.179, 2.3.1.41). Catalysed by 3-oxoacyl-[acyl-carrier-protein] synthase I: IA1_11865; 3-oxoacyl-[acyl-carrier-protein] synthase II: IA1_05900.
26) 3-Oxohexadecanoyl-[acp] <=> (3R)-3-Hydroxypalmitoyl-[acyl-carrier protein]. (3R)-3-Hydroxypalmitoyl-[acyl-carrier protein] + NADP+ <=> 3-Oxohexadecanoyl-[acp] + NADPH + H+ (R04543, EC 1.1.1.100). Catalysed by 3-oxoacyl-[acyl-carrier protein] reductase: fabG.
27) (3R)-3-Hydroxypalmitoyl-[acyl-carrier protein] <=> trans-Hexadec-2-enoyl-[acp]. (3R)-3-Hydroxypalmitoyl-[acyl-carrier protein] <=> trans-Hexadec-2-enoyl-[acp] + H2O (R04544, EC 4.2.1.59). Catalysed by 3-hydroxyacyl-[acyl-carrier protein] dehydratase / trans-2-decenoyl-[acyl-carrier protein] isomerase: IA1_05250; 3-hydroxyacyl-[acyl-carrier-protein] dehydratase: IA1_01225.
28) trans-Hexadec-2-enoyl-[acp] <=> Hexadecanoyl-[acp]. Hexadecanoyl-[acp] + NAD+ <=> trans-Hexadec-2-enoyl-[acp] + NADH + H+ (R04969, EC 1.3.1.9). Catalysed by enoyl-[acyl-carrier protein] reductase I: IA1_08425. Alternatively: Hexadecanoyl-[acp] + NADP+ <=> trans-Hexadec-2-enoyl-[acp] + NADPH + H+ (R04970, EC 1.3.1.10). Catalysed by enoyl-[acyl-carrier protein] reductase I: IA1_08425.

## Reaction sequence 2 (genes listed for only part of it)
1) Palmitoyl-CoA <=> trans-Hexadec-2-enoyl-CoA. Palmitoyl-CoA + FAD <=> trans-Hexadec-2-enoyl-CoA + FADH2 (R01279, EC 1.3.8.7, 1.3.99.-). Catalysed by acyl-CoA dehydrogenase: IA1_04365; acyl-CoA dehydrogenase: fadE (IA1_01685).
2) trans-Hexadec-2-enoyl-CoA <=> (S)-3-Hydroxyhexadecanoyl-CoA. (S)-3-Hydroxyhexadecanoyl-CoA <=> trans-Hexadec-2-enoyl-CoA + H2O (R04738, EC 4.2.1.17). Catalysed by 3-hydroxyacyl-CoA dehydrogenase / enoyl-CoA hydratase / 3-hydroxybutyryl-CoA epimerase: fadJ (IA1_11915); 3-hydroxyacyl-CoA dehydrogenase / enoyl-CoA hydratase / 3-hydroxybutyryl-CoA epimerase / enoyl-CoA isomerase: fadB (IA1_19355).
3) (S)-3-Hydroxyhexadecanoyl-CoA <=> 3-Oxopalmitoyl-CoA. (S)-3-Hydroxyhexadecanoyl-CoA + NAD+ <=> 3-Oxopalmitoyl-CoA + NADH + H+ (R04737, EC 1.1.1.35). Catalysed by 3-hydroxyacyl-CoA dehydrogenase / enoyl-CoA hydratase / 3-hydroxybutyryl-CoA epimerase: fadJ; 3-hydroxyacyl-CoA dehydrogenase / enoyl-CoA hydratase / 3-hydroxybutyryl-CoA epimerase / enoyl-CoA isomerase: fadB.
4) 3-Oxopalmitoyl-CoA <=> Tetradecanoyl-CoA + Acetyl-CoA. Tetradecanoyl-CoA + Acetyl-CoA <=> CoA + 3-Oxopalmitoyl-CoA (R03991, EC 2.3.1.16). Catalysed by acetyl-CoA acyltransferase: fadA (IA1_11920), fadA (IA1_19350).
5) Tetradecanoyl-CoA <=> trans-Tetradec-2-enoyl-CoA. Tetradecanoyl-CoA + FAD <=> trans-Tetradec-2-enoyl-CoA + FADH2 (R03990, EC 1.3.8.7, 1.3.99.-). Catalysed by acyl-CoA dehydrogenase: IA1_04365; acyl-CoA dehydrogenase: fadE.
6) trans-Tetradec-2-enoyl-CoA <=> (S)-3-Hydroxytetradecanoyl-CoA. (S)-3-Hydroxytetradecanoyl-CoA <=> trans-Tetradec-2-enoyl-CoA + H2O (R04740, EC 4.2.1.17). Catalysed by 3-hydroxyacyl-CoA dehydrogenase / enoyl-CoA hydratase / 3-hydroxybutyryl-CoA epimerase: fadJ; 3-hydroxyacyl-CoA dehydrogenase / enoyl-CoA hydratase / 3-hydroxybutyryl-CoA epimerase / enoyl-CoA isomerase: fadB.
7) (S)-3-Hydroxytetradecanoyl-CoA <=> 3-Oxotetradecanoyl-CoA. (S)-3-Hydroxytetradecanoyl-CoA + NAD+ <=> 3-Oxotetradecanoyl-CoA + NADH (R04739, EC 1.1.1.35). Catalysed by 3-hydroxyacyl-CoA dehydrogenase / enoyl-CoA hydratase / 3-hydroxybutyryl-CoA epimerase: fadJ; 3-hydroxyacyl-CoA dehydrogenase / enoyl-CoA hydratase / 3-hydroxybutyryl-CoA epimerase / enoyl-CoA isomerase: fadB.
8) 3-Oxotetradecanoyl-CoA <=> Lauroyl-CoA + Acetyl-CoA. Lauroyl-CoA + Acetyl-CoA <=> CoA + 3-Oxotetradecanoyl-CoA (R03858, EC 2.3.1.16). Catalysed by acetyl-CoA acyltransferase: fadA.
9) Lauroyl-CoA <=> 2-trans-Dodecenoyl-CoA. Lauroyl-CoA + FAD <=> 2-trans-Dodecenoyl-CoA + FADH2 (R03857, EC 1.3.8.7, 1.3.99.-). Catalysed by acyl-CoA dehydrogenase: IA1_04365; acyl-CoA dehydrogenase: fadE.
10) 2-trans-Dodecenoyl-CoA <=> (S)-3-Hydroxydodecanoyl-CoA. (S)-3-Hydroxydodecanoyl-CoA <=> 2-trans-Dodecenoyl-CoA + H2O (R04170, EC 4.2.1.17). Catalysed by 3-hydroxyacyl-CoA dehydrogenase / enoyl-CoA hydratase / 3-hydroxybutyryl-CoA epimerase: fadJ; 3-hydroxyacyl-CoA dehydrogenase / enoyl-CoA hydratase / 3-hydroxybutyryl-CoA epimerase / enoyl-CoA isomerase: fadB.
11) (S)-3-Hydroxydodecanoyl-CoA <=> 3-Oxododecanoyl-CoA. (S)-3-Hydroxydodecanoyl-CoA + NAD+ <=> 3-Oxododecanoyl-CoA + NADH + H+ (R04741, EC 1.1.1.35). Catalysed by 3-hydroxyacyl-CoA dehydrogenase / enoyl-CoA hydratase / 3-hydroxybutyryl-CoA epimerase: fadJ; 3-hydroxyacyl-CoA dehydrogenase / enoyl-CoA hydratase / 3-hydroxybutyryl-CoA epimerase / enoyl-CoA isomerase: fadB.
12) 3-Oxododecanoyl-CoA <=> Decanoyl-CoA + Acetyl-CoA. Decanoyl-CoA + Acetyl-CoA <=> CoA + 3-Oxododecanoyl-CoA (R04742, EC 2.3.1.16). Catalysed by acetyl-CoA acyltransferase: fadA.
13) Decanoyl-CoA <=> trans-Dec-2-enoyl-CoA. Decanoyl-CoA + FAD <=> trans-Dec-2-enoyl-CoA + FADH2 (R04754, EC 1.3.8.7, 1.3.99.-). Catalysed by acyl-CoA dehydrogenase: IA1_04365; acyl-CoA dehydrogenase: fadE.
14) trans-Dec-2-enoyl-CoA <=> (S)-Hydroxydecanoyl-CoA. (S)-Hydroxydecanoyl-CoA <=> trans-Dec-2-enoyl-CoA + H2O (R04744, EC 4.2.1.17). Catalysed by 3-hydroxyacyl-CoA dehydrogenase / enoyl-CoA hydratase / 3-hydroxybutyryl-CoA epimerase: fadJ; 3-hydroxyacyl-CoA dehydrogenase / enoyl-CoA hydratase / 3-hydroxybutyryl-CoA epimerase / enoyl-CoA isomerase: fadB.
15) (S)-Hydroxydecanoyl-CoA <=> 3-Oxodecanoyl-CoA. Reaction R04743. No gene is listed for this step.
16) 3-Oxodecanoyl-CoA <=> Octanoyl-CoA + Acetyl-CoA. Octanoyl-CoA + Acetyl-CoA <=> CoA + 3-Oxodecanoyl-CoA (R03778, EC 2.3.1.16). Catalysed by acetyl-CoA acyltransferase: fadA.
17) Octanoyl-CoA <=> trans-Oct-2-enoyl-CoA. Octanoyl-CoA + FAD <=> trans-Oct-2-enoyl-CoA + FADH2 (R03777, EC 1.3.8.7, 1.3.99.-). Catalysed by acyl-CoA dehydrogenase: IA1_04365; acyl-CoA dehydrogenase: fadE.
18) trans-Oct-2-enoyl-CoA <=> (S)-3-Hydroxyoctanoyl-CoA. (S)-3-Hydroxyoctanoyl-CoA <=> trans-Oct-2-enoyl-CoA + H2O (R04746, EC 4.2.1.17). Catalysed by 3-hydroxyacyl-CoA dehydrogenase / enoyl-CoA hydratase / 3-hydroxybutyryl-CoA epimerase: fadJ; 3-hydroxyacyl-CoA dehydrogenase / enoyl-CoA hydratase / 3-hydroxybutyryl-CoA epimerase / enoyl-CoA isomerase: fadB.
19) (S)-3-Hydroxyoctanoyl-CoA <=> 3-Oxooctanoyl-CoA. (S)-3-Hydroxyoctanoyl-CoA + NAD+ <=> 3-Oxooctanoyl-CoA + NADH + H+ (R04745, EC 1.1.1.35). Catalysed by 3-hydroxyacyl-CoA dehydrogenase / enoyl-CoA hydratase / 3-hydroxybutyryl-CoA epimerase: fadJ; 3-hydroxyacyl-CoA dehydrogenase / enoyl-CoA hydratase / 3-hydroxybutyryl-CoA epimerase / enoyl-CoA isomerase: fadB.
20) 3-Oxooctanoyl-CoA <=> Hexanoyl-CoA + Acetyl-CoA. Hexanoyl-CoA + Acetyl-CoA <=> CoA + 3-Oxooctanoyl-CoA (R04747, EC 2.3.1.16). Catalysed by acetyl-CoA acyltransferase: fadA.
21) Hexanoyl-CoA <=> trans-Hex-2-enoyl-CoA. Hexanoyl-CoA + FAD <=> trans-Hex-2-enoyl-CoA + FADH2 (R04751, EC 1.3.8.7, 1.3.99.-). Catalysed by acyl-CoA dehydrogenase: IA1_04365; acyl-CoA dehydrogenase: fadE.
22) trans-Hex-2-enoyl-CoA <=> (S)-Hydroxyhexanoyl-CoA. (S)-Hydroxyhexanoyl-CoA <=> trans-Hex-2-enoyl-CoA + H2O (R04749, EC 4.2.1.17). Catalysed by 3-hydroxyacyl-CoA dehydrogenase / enoyl-CoA hydratase / 3-hydroxybutyryl-CoA epimerase: fadJ; 3-hydroxyacyl-CoA dehydrogenase / enoyl-CoA hydratase / 3-hydroxybutyryl-CoA epimerase / enoyl-CoA isomerase: fadB.
23) (S)-Hydroxyhexanoyl-CoA <=> 3-Oxohexanoyl-CoA. (S)-Hydroxyhexanoyl-CoA + NAD+ <=> 3-Oxohexanoyl-CoA + NADH + H+ (R04748, EC 1.1.1.35). Catalysed by 3-hydroxyacyl-CoA dehydrogenase / enoyl-CoA hydratase / 3-hydroxybutyryl-CoA epimerase: fadJ; 3-hydroxyacyl-CoA dehydrogenase / enoyl-CoA hydratase / 3-hydroxybutyryl-CoA epimerase / enoyl-CoA isomerase: fadB.
24) 3-Oxohexanoyl-CoA <=> Butanoyl-CoA + Acetyl-CoA. Acetyl-CoA + Butanoyl-CoA <=> CoA + 3-Oxohexanoyl-CoA (R01177, EC 2.3.1.16, 2.3.1.9). Catalysed by acetyl-CoA C-acetyltransferase: IA1_14540; acetyl-CoA acyltransferase: fadA.
25) Butanoyl-CoA <=> Crotonoyl-CoA. Butanoyl-CoA + FAD <=> FADH2 + Crotonoyl-CoA (R01175, EC 1.3.8.7, 1.3.99.-). Catalysed by acyl-CoA dehydrogenase: IA1_04365; acyl-CoA dehydrogenase: fadE.
26) Crotonoyl-CoA <=> (S)-3-Hydroxybutanoyl-CoA. (S)-3-Hydroxybutanoyl-CoA <=> Crotonoyl-CoA + H2O (R03026, EC 4.2.1.17). Catalysed by 3-hydroxyacyl-CoA dehydrogenase / enoyl-CoA hydratase / 3-hydroxybutyryl-CoA epimerase: fadJ; 3-hydroxyacyl-CoA dehydrogenase / enoyl-CoA hydratase / 3-hydroxybutyryl-CoA epimerase / enoyl-CoA isomerase: fadB.
27) (S)-3-Hydroxybutanoyl-CoA <=> Acetoacetyl-CoA. (S)-3-Hydroxybutanoyl-CoA + NAD+ <=> Acetoacetyl-CoA + NADH + H+ (R01975, EC 1.1.1.35). Catalysed by 3-hydroxyacyl-CoA dehydrogenase / enoyl-CoA hydratase / 3-hydroxybutyryl-CoA epimerase: fadJ; 3-hydroxyacyl-CoA dehydrogenase / enoyl-CoA hydratase / 3-hydroxybutyryl-CoA epimerase / enoyl-CoA isomerase: fadB.
28) Acetoacetyl-CoA <=> Acetyl-CoA. 2 Acetyl-CoA <=> CoA + Acetoacetyl-CoA (R00238, EC 2.3.1.16, 2.3.1.9). Catalysed by acetyl-CoA C-acetyltransferase: IA1_14540; acetyl-CoA acyltransferase: fadA.

## Reaction sequence 3 (genes listed for only part of it)
1) GTP <=> Formamidopyrimidine nucleoside triphosphate. GTP + H2O <=> Formamidopyrimidine nucleoside triphosphate (R00428, EC 3.5.4.16). Catalysed by GTP cyclohydrolase IA: IA1_10975.
2) Formamidopyrimidine nucleoside triphosphate <=> 2,5-Diaminopyrimidine nucleoside triphosphate. Formamidopyrimidine nucleoside triphosphate + H2O <=> 2,5-Diaminopyrimidine nucleoside triphosphate + Formate (R05046, EC 3.5.4.16). Catalysed by GTP cyclohydrolase IA: IA1_10975.
3) 2,5-Diaminopyrimidine nucleoside triphosphate <=> 2,5-Diamino-6-(5'-triphosphoryl-3',4'-trihydroxy-2'-oxopentyl)-amino-4-oxopyrimidine (R05048, EC 3.5.4.16). Catalysed by GTP cyclohydrolase IA: IA1_10975.
4) 2,5-Diamino-6-(5'-triphosphoryl-3',4'-trihydroxy-2'-oxopentyl)-amino-4-oxopyrimidine <=> 7,8-Dihydroneopterin 3'-triphosphate. 7,8-Dihydroneopterin 3'-triphosphate + H2O <=> 2,5-Diamino-6-(5'-triphosphoryl-3',4'-trihydroxy-2'-oxopentyl)-amino-4-oxopyrimidine (R04639, EC 3.5.4.16). Catalysed by GTP cyclohydrolase IA: IA1_10975.
5) 7,8-Dihydroneopterin 3'-triphosphate <=> Dihydroneopterin phosphate. 7,8-Dihydroneopterin 3'-triphosphate + H2O <=> Dihydroneopterin phosphate + Diphosphate (R04638, EC 3.6.1.67). Catalysed by dihydroneopterin triphosphate diphosphatase: nudB (IA1_09450).
6) Dihydroneopterin phosphate <=> 7,8-Dihydroneopterin. Reaction R04621. No gene is listed for this step.
7) 7,8-Dihydroneopterin <=> 6-(Hydroxymethyl)-7,8-dihydropterin. 7,8-Dihydroneopterin <=> Glycolaldehyde + 6-(Hydroxymethyl)-7,8-dihydropterin (R03504, EC 4.1.2.25). Catalysed by 7,8-dihydroneopterin aldolase/epimerase/oxygenase: folB (IA1_15500).
8) 6-(Hydroxymethyl)-7,8-dihydropterin <=> 6-Hydroxymethyl-7,8-dihydropterin diphosphate. ATP + 6-(Hydroxymethyl)-7,8-dihydropterin <=> AMP + 6-Hydroxymethyl-7,8-dihydropterin diphosphate (R03503, EC 2.7.6.3). Catalysed by 2-amino-4-hydroxy-6-hydroxymethyldihydropteridine diphosphokinase: IA1_01005.
9) From the product of step 7: 6-(Hydroxymethyl)-7,8-dihydropterin <=> Dihydropteroate. 6-(Hydroxymethyl)-7,8-dihydropterin + 4-Aminobenzoate <=> Dihydropteroate + H2O (R03066, EC 2.5.1.15). Catalysed by dihydropteroate synthase: folP (IA1_15945).
10) From the product of step 8: 6-Hydroxymethyl-7,8-dihydropterin diphosphate <=> Dihydropteroate. 6-Hydroxymethyl-7,8-dihydropterin diphosphate + 4-Aminobenzoate <=> Diphosphate + Dihydropteroate (R03067, EC 2.5.1.15). Catalysed by dihydropteroate synthase: folP.
11) Dihydropteroate <=> Dihydrofolate. ATP + Dihydropteroate + L-Glutamate <=> ADP + Orthophosphate + Dihydrofolate (R02237, EC 6.3.2.12, 6.3.2.17). Catalysed by dihydrofolate synthase / folylpolyglutamate synthase: IA1_11800.
12) Dihydrofolate <=> Tetrahydrofolate. Tetrahydrofolate + NAD+ <=> Dihydrofolate + NADH + H+ (R00936, EC 1.5.1.3). Catalysed by dihydrofolate reductase: folA (IA1_00440). Alternatively: Tetrahydrofolate + NADP+ <=> Dihydrofolate + NADPH + H+ (R00939, EC 1.5.1.3). Catalysed by dihydrofolate reductase: folA.

## Reaction sequence 4
1) 5-Phospho-alpha-D-ribose 1-diphosphate + L-Glutamine <=> 5-Phosphoribosylamine. 5-Phosphoribosylamine + Diphosphate + L-Glutamate <=> L-Glutamine + 5-Phospho-alpha-D-ribose 1-diphosphate + H2O (R01072, EC 2.4.2.14). Catalysed by amidophosphoribosyltransferase: IA1_11780.
2) 5-Phosphoribosylamine <=> 5'-Phosphoribosylglycinamide. ATP + 5-Phosphoribosylamine + Glycine <=> ADP + Orthophosphate + 5'-Phosphoribosylglycinamide (R04144, EC 6.3.4.13). Catalysed by phosphoribosylamine---glycine ligase: IA1_20305.
3) 5'-Phosphoribosylglycinamide <=> 5'-Phosphoribosyl-N-formylglycinamide. 10-Formyltetrahydrofolate + 5'-Phosphoribosylglycinamide <=> Tetrahydrofolate + 5'-Phosphoribosyl-N-formylglycinamide (R04325, EC 2.1.2.2). Catalysed by phosphoribosylglycinamide formyltransferase 1: purN (IA1_12495). Alternatively: Formate + ATP + 5'-Phosphoribosylglycinamide <=> ADP + Orthophosphate + 5'-Phosphoribosyl-N-formylglycinamide (R06974, EC 6.3.1.21). Catalysed by phosphoribosylglycinamide formyltransferase 2: IA1_09360.
4) 5'-Phosphoribosyl-N-formylglycinamide <=> 2-(Formamido)-N1-(5'-phosphoribosyl)acetamidine. ATP + 5'-Phosphoribosyl-N-formylglycinamide + L-Glutamine + H2O <=> ADP + Orthophosphate + 2-(Formamido)-N1-(5'-phosphoribosyl)acetamidine + L-Glutamate (R04463, EC 6.3.5.3). Catalysed by phosphoribosylformylglycinamidine synthase: IA1_12825.
5) 2-(Formamido)-N1-(5'-phosphoribosyl)acetamidine <=> Aminoimidazole ribotide. ATP + 2-(Formamido)-N1-(5'-phosphoribosyl)acetamidine <=> ADP + Orthophosphate + Aminoimidazole ribotide (R04208, EC 6.3.3.1). Catalysed by phosphoribosylformylglycinamidine cyclo-ligase: IA1_12490.
6) Aminoimidazole ribotide <=> 5-Carboxyamino-1-(5-phospho-D-ribosyl)imidazole. ATP + Aminoimidazole ribotide + HCO3- <=> ADP + Orthophosphate + 5-Carboxyamino-1-(5-phospho-D-ribosyl)imidazole (R07404, EC 6.3.4.18). Catalysed by 5-(carboxyamino)imidazole ribonucleotide synthase: IA1_02810.
7) 5-Carboxyamino-1-(5-phospho-D-ribosyl)imidazole <=> 1-(5-Phospho-D-ribosyl)-5-amino-4-imidazolecarboxylate (R07405, EC 5.4.99.18). Catalysed by 5-(carboxyamino)imidazole ribonucleotide mutase: purE (IA1_02815).
8) 1-(5-Phospho-D-ribosyl)-5-amino-4-imidazolecarboxylate <=> 1-(5'-Phosphoribosyl)-5-amino-4-(N-succinocarboxamide)-imidazole. ATP + 1-(5-Phospho-D-ribosyl)-5-amino-4-imidazolecarboxylate + L-Aspartate <=> ADP + Orthophosphate + 1-(5'-Phosphoribosyl)-5-amino-4-(N-succinocarboxamide)-imidazole (R04591, EC 6.3.2.6). Catalysed by phosphoribosylaminoimidazole-succinocarboxamide synthase: IA1_12420.
9) 1-(5'-Phosphoribosyl)-5-amino-4-(N-succinocarboxamide)-imidazole <=> 1-(5'-Phosphoribosyl)-5-amino-4-imidazolecarboxamide. 1-(5'-Phosphoribosyl)-5-amino-4-(N-succinocarboxamide)-imidazole <=> Fumarate + 1-(5'-Phosphoribosyl)-5-amino-4-imidazolecarboxamide (R04559, EC 4.3.2.2). Catalysed by adenylosuccinate lyase: IA1_06080.
10) 1-(5'-Phosphoribosyl)-5-amino-4-imidazolecarboxamide <=> 1-(5'-Phosphoribosyl)-5-formamido-4-imidazolecarboxamide. 10-Formyltetrahydrofolate + 1-(5'-Phosphoribosyl)-5-amino-4-imidazolecarboxamide <=> Tetrahydrofolate + 1-(5'-Phosphoribosyl)-5-formamido-4-imidazolecarboxamide (R04560, EC 2.1.2.3). Catalysed by phosphoribosylaminoimidazolecarboxamide formyltransferase / IMP cyclohydrolase: purH (IA1_20310).
11) 1-(5'-Phosphoribosyl)-5-formamido-4-imidazolecarboxamide <=> IMP. IMP + H2O <=> 1-(5'-Phosphoribosyl)-5-formamido-4-imidazolecarboxamide (R01127, EC 3.5.4.10). Catalysed by phosphoribosylaminoimidazolecarboxamide formyltransferase / IMP cyclohydrolase: purH.

## Reaction sequence 5
1) beta-D-Glucose 6-phosphate <=> D-Glucono-1,5-lactone 6-phosphate. beta-D-Glucose 6-phosphate + NADP+ <=> D-Glucono-1,5-lactone 6-phosphate + NADPH + H+ (R02736, EC 1.1.1.363, 1.1.1.49). Catalysed by glucose-6-phosphate 1-dehydrogenase: IA1_09380. Alternatively: beta-D-Glucose 6-phosphate + NAD+ <=> D-Glucono-1,5-lactone 6-phosphate + NADH + H+ (R10907, EC 1.1.1.363). Catalysed by glucose-6-phosphate 1-dehydrogenase: IA1_09380.
2) D-Glucono-1,5-lactone 6-phosphate <=> 6-Phospho-D-gluconate. D-Glucono-1,5-lactone 6-phosphate + H2O <=> 6-Phospho-D-gluconate (R02035, EC 3.1.1.31). Catalysed by 6-phosphogluconolactonase: IA1_03995.
3) 6-Phospho-D-gluconate <=> D-Ribulose 5-phosphate. 6-Phospho-D-gluconate + NADP+ <=> D-Ribulose 5-phosphate + CO2 + NADPH + H+ (R01528, EC 1.1.1.44). Catalysed by 6-phosphogluconate dehydrogenase: IA1_10390. Alternatively: 6-Phospho-D-gluconate + NAD+ <=> D-Ribulose 5-phosphate + CO2 + NADH + H+ (R10221, EC 1.1.1.343). Catalysed by 6-phosphogluconate dehydrogenase: IA1_10390.
4) D-Ribulose 5-phosphate <=> D-Xylulose 5-phosphate (R01529, EC 5.1.3.1). Catalysed by ribulose-phosphate 3-epimerase: IA1_16890, IA1_19850.
5) From the product of step 3: D-Ribulose 5-phosphate <=> D-Ribose 5-phosphate. D-Ribose 5-phosphate <=> D-Ribulose 5-phosphate (R01056, EC 5.3.1.6). Catalysed by ribose 5-phosphate isomerase A: IA1_14770.
6) D-Ribose 5-phosphate + D-Xylulose 5-phosphate <=> Sedoheptulose 7-phosphate + D-Glyceraldehyde 3-phosphate. Sedoheptulose 7-phosphate + D-Glyceraldehyde 3-phosphate <=> D-Ribose 5-phosphate + D-Xylulose 5-phosphate (R01641, EC 2.2.1.1). Catalysed by transketolase: IA1_11660, IA1_11665, IA1_12350, IA1_14835.
7) Sedoheptulose 7-phosphate + D-Glyceraldehyde 3-phosphate <=> D-Erythrose 4-phosphate + D-Fructose 6-phosphate (R08575, EC 2.2.1.2). Catalysed by transaldolase: IA1_00030, IA1_12345.
8) D-Erythrose 4-phosphate + D-Xylulose 5-phosphate <=> D-Fructose 6-phosphate + D-Glyceraldehyde 3-phosphate. D-Fructose 6-phosphate + D-Glyceraldehyde 3-phosphate <=> D-Erythrose 4-phosphate + D-Xylulose 5-phosphate (R01067, EC 2.2.1.1). Catalysed by transketolase: IA1_11660, IA1_11665, IA1_12350, IA1_14835.
9) D-Fructose 6-phosphate <=> alpha-D-Glucose 6-phosphate. alpha-D-Glucose 6-phosphate <=> D-Fructose 6-phosphate (R13199, EC 5.3.1.9). Catalysed by glucose-6-phosphate isomerase: pgi (IA1_20545).
10) alpha-D-Glucose 6-phosphate <=> beta-D-Glucose 6-phosphate (R02739, EC 5.1.3.15, 5.3.1.9). Catalysed by glucose-6-phosphate 1-epimerase: IA1_06355; glucose-6-phosphate isomerase: pgi.

## Reaction sequence 6
1) Acetyl-CoA + Oxaloacetate <=> Citrate. Citrate + CoA <=> Acetyl-CoA + H2O + Oxaloacetate (R00351, EC 2.3.3.1, 2.3.3.5). Catalysed by citrate synthase: gltA (IA1_03720); 2-methylcitrate synthase: IA1_01980.

This pathway is Metabolic pathways - Salmonella enterica subsp. enterica serovar Thompson.
KEGG pathway sene01100
Class: Pathway map
